# Cardiolipin Biosynthesis CL(16:1(9Z)/18:1(9Z)/20:4(5Z,8Z,11Z,14Z)/18:4(6Z,9Z,12Z,15Z)) (SMP0284455)

Organism: Mus musculus
Category: Metabolite Pathway / Metabolic

## Description
Cardiolipin (CL) is an important component of the inner mitochondrial membrane where it constitutes about 20% of the total lipid composition. It is essential for the optimal function of numerous enzymes that are involved in mitochondrial energy metabolism (Wikipedia). Cardiolipin biosynthesis occurs mainly in the mitochondria, but there also exists an alternative synthesis route for CDP-diacylglycerol that takes place in the endoplasmic reticulum. This second route may supplement this pathway. All membrane-localized enzymes are coloured dark green in the image. First, dihydroxyacetone phosphate (or glycerone phosphate) from glycolysis is used by the cytosolic enzyme glycerol-3-phosphate dehydrogenase [NAD(+)] to synthesize sn-glycerol 3-phosphate. Second, the mitochondrial outer membrane enzyme glycerol-3-phosphate acyltransferase esterifies an acyl-group to the sn-1 position of sn-glycerol 3-phosphate to form 1-acyl-sn-glycerol 3-phosphate (lysophosphatidic acid or LPA). Third, the enzyme 1-acyl-sn-glycerol-3-phosphate acyltransferase converts LPA into phosphatidic acid (PA or 1,2-diacyl-sn-glycerol 3-phosphate) by esterifying an acyl-group to the sn-2 position of the glycerol backbone. PA is then transferred to the inner mitochondrial membrane to continue cardiolipin synthesis. Fourth, magnesium-dependent phosphatidate cytidylyltransferase catalyzes the conversion of PA into CDP-diacylglycerol. Fifth, CDP-diacylglycerol--glycerol-3-phosphate 3-phosphatidyltransferase synthesizes phosphatidylglycerophosphate (PGP). Sixth, phosphatidylglycerophosphatase and protein-tyrosine phosphatase dephosphorylates PGP to form phosphatidylglycerol (PG). Last, cardiolipin synthase catalyzes the synthesis of cardiolipin by transferring a phosphatidyl group from a second CDP-diacylglycerol to PG. It requires a divalent metal cation cofactor.

## Reactions among these elements
1. Dihydroxyacetone phosphate + NADH => Glycerol 3-phosphate + NAD; catalyst: Glycerol-3-phosphate dehydrogenase [NAD(+)], cytoplasmic (Gpd1)
2. LysoPA(16:1(9Z)/0:0) + Oleoyl-CoA => PA(16:1(9Z)/18:1(9Z)) + Coenzyme A; catalyst: 1-Acyl-sn-glycerol-3-phosphate acyltransferase epsilon (Agpat5)
3. Cytidine triphosphate + PA(16:1(9Z)/18:1(9Z)) => Pyrophosphate + CDP-DG(16:1(9Z)/18:1(9Z)); catalyst: Phosphatidate cytidylyltransferase 2 (Cds2)
4. CDP-DG(16:1(9Z)/18:1(9Z)) + Glycerol 3-phosphate => PGP(16:1(9Z)/18:1(9Z)) + Cytidine monophosphate; catalyst: CDP-diacylglycerol--glycerol-3-phosphate 3-phosphatidyltransferase, mitochondrial (Pgs1)

## Proteins
Glycerol-3-phosphate dehydrogenase [NAD(+)], cytoplasmic (Gpd1, P13707); Glycerol-3-phosphate dehydrogenase [NAD(+)], cytoplasmic (Gpd1, Q5DTS5); 1-Acyl-sn-glycerol-3-phosphate acyltransferase epsilon (Agpat5, Q9D1E8); 1-acyl-sn-glycerol-3-phosphate acyltransferase epsilon (Agpat5, Q8CGN6); Phosphatidate cytidylyltransferase 2 (Cds2, Q99L43); Phosphatidate cytidylyltransferase 2 (Cds2, Q6NSU1); CDP-diacylglycerol--glycerol-3-phosphate 3-phosphatidyltransferase, mitochondrial (Pgs1, Q8BHF7); CDP-diacylglycerol--glycerol-3-phosphate 3-phosphatidyltransferase, mitochondrial (Pgs1, Q8R4R7); Phosphatidylglycerophosphatase and protein-tyrosine phosphatase 1 (Ptpmt1, Q66GT5); Phosphatidylglycerophosphatase and protein-tyrosine phosphatase 1 (Ptpmt1, Q9D622); Glycerol-3-phosphate acyltransferase; Cardiolipin synthase

## Genes in the diagram
Gpam, Crls1

## Metabolites
CDP-DG(16:1(9Z)/18:1(9Z)); Coenzyme A; Cytidine monophosphate; Cytidine triphosphate; Dihydroxyacetone phosphate; Glycerol 3-phosphate; Hydrogen Ion; LysoPA(16:1(9Z)/0:0); NAD; NADH; Oleoyl-CoA; PA(16:1(9Z)/18:1(9Z)); PG(16:0/16:0); PGP(16:1(9Z)/18:1(9Z)); Phosphate; Pyrophosphate; Water

## References
PMID 3027100, PMID 3755721, PMID 3015943, PMID 1721057, PMID 16682971, PMID 16141072